SRR9220554.asm1 (Gibbons-Lab/2021_microbiome_course_data): Fatty Acid Metabolism
Organism: an organism or community that the file does not name
59 reactions and 12 genes.
The model file names no subsystems; reactions are grouped by the subsystem or pathway that their identifiers have in BiGG, VMH, KEGG or MetaCyc, so a group may be only a fragment of its pathway.

1. 3R 3 Hydroxypentanoyl CoA reductase
   3-Hydroxypentoyl-CoA + Nicotinamide adenine dinucleotide phosphate => 3 Oxopentanoyl CoA + H+ + Nicotinamide adenine dinucleotide phosphate - reduced  (cytosol)
   Genes: k141_14_147

2. 3 Oxopentanoyl CoA thiolase
   3 Oxopentanoyl CoA + Coenzyme A => Acetyl-CoA + Propanoyl-CoA  (cytosol)

3. Fatty acid synthase  n C80   lumped reaction, EC 2.3.1.85
   Acetyl-CoA + 8 H+ + 3 Malonyl CoA + 6 Nicotinamide adenine dinucleotide phosphate - reduced => 3 CO2 + 4 Coenzyme A + 2 H2O + 6 Nicotinamide adenine dinucleotide phosphate + Octanoate (n-C8:0)  (cytosol)
   Genes: k141_23_406 or (k141_22_154 and k141_23_406)
   MetaNetX MNXR99416

4. Fatty acid synthase  n C100, EC 2.3.1.85
   3 H+ + Malonyl CoA + 2 Nicotinamide adenine dinucleotide phosphate - reduced + Octanoate (n-C8:0) => CO2 + Coenzyme A + Decanoate (n-C10:0) + H2O + 2 Nicotinamide adenine dinucleotide phosphate  (cytosol)
   Genes: k141_23_406 or (k141_22_154 and k141_23_406)
   MetaNetX MNXR99382

5. Fatty acid synthase  n C120, EC 2.3.1.85
   Decanoate (n-C10:0) + 3 H+ + Malonyl CoA + 2 Nicotinamide adenine dinucleotide phosphate - reduced => CO2 + Coenzyme A + Dodecanoate (n-C12:0) + H2O + 2 Nicotinamide adenine dinucleotide phosphate  (cytosol)
   Genes: k141_23_406 or (k141_22_154 and k141_23_406)
   MetaNetX MNXR99386

6. Fatty acid synthase  n C140, EC 2.3.1.85
   Dodecanoate (n-C12:0) + 3 H+ + Malonyl CoA + 2 Nicotinamide adenine dinucleotide phosphate - reduced => CO2 + Coenzyme A + H2O + 2 Nicotinamide adenine dinucleotide phosphate + Tetradecanoate (n-C14:0)  (cytosol)
   Genes: k141_23_406 or (k141_22_154 and k141_23_406)
   MetaNetX MNXR99390

7. Fatty acid oxidation (tetradecanoate)
   ATP + 7 Coenzyme A + 6 Flavin adenine dinucleotide oxidized + 6 H2O + 6 Nicotinamide adenine dinucleotide + Tetradecanoate (n-C14:0) => 7 Acetyl-CoA + AMP + 6 Flavin adenine dinucleotide reduced + 6 H+ + 6 Nicotinamide adenine dinucleotide - reduced + Diphosphate  (cytosol)
   Genes: k141_14_147
   MetaNetX MNXR99245

8. Fatty acid synthase  n C160, EC 2.3.1.85
   3 H+ + Malonyl CoA + 2 Nicotinamide adenine dinucleotide phosphate - reduced + Tetradecanoate (n-C14:0) => CO2 + Coenzyme A + H2O + Hexadecanoate (n-C16:0) + 2 Nicotinamide adenine dinucleotide phosphate  (cytosol)
   Genes: k141_23_406 or (k141_22_154 and k141_23_406)
   MetaNetX MNXR99396

9. Fatty acid oxidation (n-C16:0)
   ATP + 8 Coenzyme A + 7 Flavin adenine dinucleotide oxidized + 7 H2O + Hexadecanoate (n-C16:0) + 7 Nicotinamide adenine dinucleotide => 8 Acetyl-CoA + AMP + 7 Flavin adenine dinucleotide reduced + 7 H+ + 7 Nicotinamide adenine dinucleotide - reduced + Diphosphate  (cytosol)
   Genes: k141_14_147
   MetaNetX MNXR99257

10. Fatty acid synthase  n C180, EC 2.3.1.85
   3 H+ + Hexadecanoate (n-C16:0) + Malonyl CoA + 2 Nicotinamide adenine dinucleotide phosphate - reduced => CO2 + Coenzyme A + H2O + 2 Nicotinamide adenine dinucleotide phosphate + Octadecanoate (n-C18:0)  (cytosol)
   Genes: k141_23_406 or (k141_22_154 and k141_23_406)
   MetaNetX MNXR99402

11. Fatty acid oxidation (octadecanoate)
   ATP + 9 Coenzyme A + 8 Flavin adenine dinucleotide oxidized + 8 H2O + 8 Nicotinamide adenine dinucleotide + Octadecanoate (n-C18:0) => 9 Acetyl-CoA + AMP + 8 Flavin adenine dinucleotide reduced + 8 H+ + 8 Nicotinamide adenine dinucleotide - reduced + Diphosphate  (cytosol)
   Genes: k141_14_147
   MetaNetX MNXR99259

12. Fatty acid synthase  n C181
   4 H+ + Hexadecanoate (n-C16:0) + Malonyl CoA + 3 Nicotinamide adenine dinucleotide phosphate - reduced + O2 => CO2 + Coenzyme A + 3 H2O + 3 Nicotinamide adenine dinucleotide phosphate + Octadecenoate (n-C18:1)  (cytosol)
   Genes: k141_22_154 and k141_23_406
   MetaNetX MNXR99406

13. FAO10
   ATP + 9 Coenzyme A + 7 Flavin adenine dinucleotide oxidized + 8 H2O + 8 Nicotinamide adenine dinucleotide + Octadecenoate (n-C18:1) => 9 Acetyl-CoA + AMP + 7 Flavin adenine dinucleotide reduced + 8 H+ + 8 Nicotinamide adenine dinucleotide - reduced + Diphosphate  (cytosol)
   Genes: k141_14_147
   MetaNetX MNXR99246

14. Fatty acid synthase  n C161
   4 H+ + Malonyl CoA + 3 Nicotinamide adenine dinucleotide phosphate - reduced + O2 + Tetradecanoate (n-C14:0) => CO2 + Coenzyme A + 3 H2O + Hexadecenoate (n-C16:1) + 3 Nicotinamide adenine dinucleotide phosphate  (cytosol)
   Genes: k141_22_154 and k141_23_406
   MetaNetX MNXR99400

15. FAO11
   ATP + 8 Coenzyme A + 6 Flavin adenine dinucleotide oxidized + 7 H2O + Hexadecenoate (n-C16:1) + 7 Nicotinamide adenine dinucleotide => 8 Acetyl-CoA + AMP + 6 Flavin adenine dinucleotide reduced + 7 H+ + 7 Nicotinamide adenine dinucleotide - reduced + Diphosphate  (cytosol)
   Genes: k141_14_147
   MetaNetX MNXR99247

16. Long-Chain-Fatty-Acid Coenzyme A Ligase
   ATP + Coenzyme A + Dodecanoate (n-C12:0) => AMP + Dodecanoyl-CoA (n-C12:0CoA) + Diphosphate  (cytosol)
   Genes: k141_11_94 or k141_14_92 or k141_18_26 or k141_22_142

17. Stearoyl CoA desaturase  n C180CoA   n C181CoA, EC 1.14.19.1
   H+ + Nicotinamide adenine dinucleotide phosphate - reduced + O2 + Stearoyl-CoA (n-C18:0CoA) => 2 H2O + Nicotinamide adenine dinucleotide phosphate + Octadecenoyl-CoA (n-C18:1CoA)  (cytosol)
   MetaNetX MNXR97240

18. 3 hydroxyacyl CoA dehydratase  3 hydroxyheptanoyl CoA
   H2O + Hep 2 enoyl CoA <=> 3 Hydroxyheptanoyl CoA  (cytosol)
   Genes: k141_14_147

19. 3 hydroxyacyl CoA dehydrogenase   3 oxoheptaryl CoA
   3 Hydroxyheptanoyl CoA + Nicotinamide adenine dinucleotide => 3 oxoheptanoyl CoA + H+ + Nicotinamide adenine dinucleotide - reduced  (cytosol)
   Genes: k141_14_147

20. 3 hydroxyacyl CoA dehydratase  3 hydroxynonanoyl CoA
   H2O + Nona 2 enoyl CoA <=> 3 Hydroxynonanoyl CoA  (cytosol)
   Genes: k141_14_147

21. 3 hydroxyacyl CoA dehydrogenase  3 oxononaryl CoA
   3 Hydroxynonanoyl CoA + Nicotinamide adenine dinucleotide => 3 Oxononanoyl CoA + H+ + Nicotinamide adenine dinucleotide - reduced  (cytosol)
   Genes: k141_14_147

22. 3 hydroxyacyl CoA dehydratase  3 hydroxyphenyldecanoyl CoA
   H2O + Phenyl deca 2 enoyl CoA <=> 3 Hydroxyphenyldecanoyl CoA  (cytosol)
   Genes: k141_14_147

23. 3 hydroxyacyl CoA dehydrogenase  3 oxophenydecanoyl CoA
   3 Hydroxyphenyldecanoyl CoA + Nicotinamide adenine dinucleotide => 3 Oxophenyldecanoyl CoA + H+ + Nicotinamide adenine dinucleotide - reduced  (cytosol)
   Genes: k141_14_147

24. 3 hydroxyacyl CoA dehydratase  3 hydroxyphenylnonanoyl CoA
   H2O + Phenyl nona 2 enoyl CoA <=> 3 Hydroxyphenylnonanoyl CoA  (cytosol)
   Genes: k141_14_147

25. 3 hydroxyacyl CoA dehydrogenase  3 oxophenynonanoyl CoA
   3 Hydroxyphenylnonanoyl CoA + Nicotinamide adenine dinucleotide => 3 Oxophenylnonanoyl CoA + H+ + Nicotinamide adenine dinucleotide - reduced  (cytosol)
   Genes: k141_14_147

26. 3 hydroxyacyl CoA dehydratase  3 hydroxyphenyloctanoyl CoA
   H2O + Phenyl octa 2 enoyl CoA <=> 3 Hydroxyphenyloctanoyl CoA  (cytosol)
   Genes: k141_14_147

27. 3 hydroxyacyl CoA dehydrogenase  3 oxophenyoctanoyl CoA
   3 Hydroxyphenyloctanoyl CoA + Nicotinamide adenine dinucleotide => 3 Oxophenyloctanoyl CoA + H+ + Nicotinamide adenine dinucleotide - reduced  (cytosol)
   Genes: k141_14_147

28. 3 hydroxyacyl CoA dehydratase  3 hydroxyphenylheptanoyl CoA
   H2O + Phenyl hepta 2 enoyl CoA <=> 3 Hydroxyphenylheptanoyl CoA  (cytosol)
   Genes: k141_14_147

29. 3 hydroxyacyl CoA dehydrogenase  3 oxophenyheptanoyl CoA
   3 Hydroxyphenylheptanoyl CoA + Nicotinamide adenine dinucleotide => 3 Oxophenylheptanoyl CoA + H+ + Nicotinamide adenine dinucleotide - reduced  (cytosol)
   Genes: k141_14_147

30. 3 hydroxyacyl CoA dehydratase  3 hydroxyphenylhexanoyl CoA
   H2O + Phenyl hexa 2 enoyl CoA <=> 3 Hydroxyphenylhexanoyl CoA  (cytosol)
   Genes: k141_14_147

31. 3 hydroxyacyl CoA dehydrogenase  3 oxophenyhexanoyl CoA
   3 Hydroxyphenylhexanoyl CoA + Nicotinamide adenine dinucleotide => 3 Oxophenylhexanoyl CoA + H+ + Nicotinamide adenine dinucleotide - reduced  (cytosol)
   Genes: k141_14_147

32. 3 hydroxyacyl CoA dehydratase  3 hydroxyphenylpentanoyl CoA
   H2O + Phenyl pent 2 enoyl CoA <=> 3 Hydroxyphenylpentanoyl CoA  (cytosol)
   Genes: k141_14_147

33. 3 hydroxyacyl CoA dehydrogenase  3 oxophenypentanoyl CoA
   3 Hydroxyphenylpentanoyl CoA + Nicotinamide adenine dinucleotide => 3 Oxophenylpentanoyl CoA + H+ + Nicotinamide adenine dinucleotide - reduced  (cytosol)
   Genes: k141_14_147

34. 3 hydroxyacyl CoA dehydratase  3 hydroxyphenylbutyryl CoA
   H2O + 4 Phenyl but 2 enoyl CoA <=> 3 Hydroxyphenylbutanoyl CoA  (cytosol)
   Genes: k141_14_147

35. 3 hydroxyacyl CoA dehydrogenase  3 oxophenybutyryl CoA
   3 Hydroxyphenylbutanoyl CoA + Nicotinamide adenine dinucleotide => 3 Oxophenylbutanoyl CoA + H+ + Nicotinamide adenine dinucleotide - reduced  (cytosol)
   Genes: k141_14_147

36. 3 hydroxyacyl CoA dehydratase  3 hydroxy 6 acetylthiohexanoyl CoA
   6 acetylthiohex 2 enoyl CoA + H2O <=> 3 Hydroxy 6 acetylthiohexanoyl CoA  (cytosol)
   Genes: k141_14_147

37. 3 hydroxyacyl CoA dehydrogenase  3 oxo 6acetylthiohexanoyl CoA
   3 Hydroxy 6 acetylthiohexanoyl CoA + Nicotinamide adenine dinucleotide => 3 Oxo 6 acetylthiohexanoyl CoA + H+ + Nicotinamide adenine dinucleotide - reduced  (cytosol)
   Genes: k141_14_147

38. 3 hydroxyacyl CoA dehydratase  3 hydroxy  7Z  tetradecenyl CoA
   S 3 hydroxy 7Z tetradecenyl CoA <=> H2O + Trans cis tetradeca 2 7 dienoyl CoA  (cytosol)
   Genes: k141_14_147

39. 3 hydroxyacyl CoA dehydratase  3 hydroxy  5Z  dodedecenyl CoA
   S 3 hydroxy 5Z dodedecenyl CoA <=> Trans cis dodedeca 2 5 dienoyl CoA + H2O  (cytosol)
   Genes: k141_14_147

40. 3 hydroxyacyl CoA dehydratase  3 hydroxy  5Z  tetradecenyl CoA
   3-hydroxy-(5Z)-dodecenoyl-CoA <=> H2O + Trans cis tetradeca 2 5 dienoyl CoA  (cytosol)
   Genes: k141_14_147

41. 3 hydroxyacyl CoA dehydratase  3 hydroxy  5Z 8Z  tetradec dienyl CoA
   S 3 hydroxy 5Z 8Z tetradecedienyl CoA <=> H2O + Trans cis cis tetradec 2 5 8 trienoyl CoA  (cytosol)
   Genes: k141_14_147

42. 3 hydroxyacyl CoA dehydratase  3 hydroxy  6Z  dodedecenyl CoA
   S 3 hydroxy 6Z dodedecenyl CoA <=> Trans cis dodedec 2 6 dienoyl CoA + H2O  (cytosol)
   Genes: k141_14_147

43. 3 hydroxyacyl CoA dehydratase  3 hydroxy  4Z  decenyl CoA
   3 Hydroxy 4Z decenoyl CoA <=> 2 trans 4 cis decadienoyl CoA + H2O  (cytosol)
   Genes: k141_14_147

44. 2 4 dienoyl CoA reductase
   2 trans 4 cis decadienoyl CoA + H+ + Nicotinamide adenine dinucleotide phosphate - reduced => Trans-Dec-2-enoyl-CoA + Nicotinamide adenine dinucleotide phosphate  (cytosol)
   Genes: k141_11_5

45. Linoleoyl-CoA hydrolase (18:2(9Z,12Z)), EC 3.1.2.2
   H2O + Linoleic coenzyme A => Coenzyme A + H+ + Linoleic acid (all cis C18:2) n-6  (cytosol)
   Genes: k141_23_226
   Rhea 40143, 40144; KEGG R08177; MetaNetX MNXR99136

46. Fatty acid  CoA ligase  tetradecenoate, EC 6.2.1.3
   ATP + Coenzyme A + Tetradecenoate (n-C14:1) => AMP + Diphosphate + Tetradecenoyl-CoA (n-C14:1CoA)  (cytosol)
   Genes: k141_11_94 or k141_14_92 or k141_18_26 or k141_22_142 or k141_22_23
   MetaNetX MNXR99148

47. Fatty acid  CoA ligase  hexanoate
   ATP + Coenzyme A + Hexanoate (n-C6:0) => AMP + Hexanoyl-CoA (n-C6:0CoA) + Diphosphate  (cytosol)

48. 3 hydroxyacyl CoA dehydrogenase  3 oxo  7Z  tetradecenyl CoA
   S 3 hydroxy 7Z tetradecenyl CoA + Nicotinamide adenine dinucleotide => 3 oxo 7Z tetradecenyl CoA + H+ + Nicotinamide adenine dinucleotide - reduced  (cytosol)
   Genes: k141_14_147

49. 3 hydroxyacyl CoA dehydrogenase  3 oxo  5Z  dodedecenyl CoA
   S 3 hydroxy 5Z dodedecenyl CoA + Nicotinamide adenine dinucleotide => 3 oxo 5Z dodedecenyl CoA + H+ + Nicotinamide adenine dinucleotide - reduced  (cytosol)
   Genes: k141_14_147

50. 3 hydroxyacyl CoA dehydrogenase  3 oxo  5Z  tetradecenyl CoA
   3-hydroxy-(5Z)-dodecenoyl-CoA + Nicotinamide adenine dinucleotide => 3 oxo 5Z tetradecenyl CoA + H+ + Nicotinamide adenine dinucleotide - reduced  (cytosol)
   Genes: k141_14_147

51. 3 hydroxyacyl CoA dehydrogenase  3 oxo  5Z 8Z  tetradec dienyl CoA
   S 3 hydroxy 5Z 8Z tetradecedienyl CoA + Nicotinamide adenine dinucleotide => 3 oxo 5Z 8Z tetradec dienyl CoA + H+ + Nicotinamide adenine dinucleotide - reduced  (cytosol)
   Genes: k141_14_147

52. 3 hydroxyacyl CoA dehydrogenase  3 oxo  6Z  dodedecenyl CoA
   S 3 hydroxy 6Z dodedecenyl CoA + Nicotinamide adenine dinucleotide => 3 oxo 6Z dodedecenyl CoA + H+ + Nicotinamide adenine dinucleotide - reduced  (cytosol)
   Genes: k141_14_147

53. 3 hydroxyacyl CoA dehydrogenase  3 oxo  4Z  decenyl CoA
   3 Hydroxy 4Z decenoyl CoA + Nicotinamide adenine dinucleotide => 3 oxo 4Z decenoyl CoA + H+ + Nicotinamide adenine dinucleotide - reduced  (cytosol)
   Genes: k141_14_147

54. Palmitoyl Coenzyme A Hydrolase
   H2O + Vaccenyl coenzyme A => Coenzyme A + H+ + Vaccenic acid  (cytosol)
   Genes: k141_23_226

55. Malonyl-CoA Decarboxylase cytoplasmic, EC 4.1.1.9
   H+ + Malonyl CoA => Acetyl-CoA + CO2  (cytosol)
   Genes: k141_23_407 and k141_23_408
   Rhea 18781, 18782; KEGG R00233; MetaNetX MNXR101412

56. Fatty acid CoA thioesterase  pentanoate
   H2O + Pentanoyl-CoA => Coenzyme A + H+ + Pentanoate  (cytosol)
   Genes: k141_23_226

57. Fatty acid  CoA ligase  pentanoate
   ATP + Coenzyme A + Pentanoate => AMP + Diphosphate + Pentanoyl-CoA  (cytosol)

58. Fatty acid CoA thioesterase  heptanoate
   H2O + Heptanoyl-COA => Coenzyme A + H+ + Heptanoate  (cytosol)
   Genes: k141_23_226

59. Acyl-CoA synthetase (7:0)
   ATP + Coenzyme A + Heptanoate => AMP + Heptanoyl-COA + Diphosphate  (cytosol)
   Genes: k141_11_94 or k141_22_23